1744.0 (lanl/friendlyNets): Valine, leucine and isoleucine biosynthesis
Organism: Propionibacterium freudenreichii
12 reactions and 10 genes.
The model file names no subsystems; reactions are grouped by the subsystem or pathway that their identifiers have in BiGG, VMH, KEGG or MetaCyc, so a group may be only a fragment of its pathway.

1. (R)-2,3-Dihydroxy-3-methylpentanoate:NADP+ oxidoreductase (isomerizing) (rxn03435_c0), EC 1.1.1.86
   2,3-Dihydroxy-3-methylvalerate + NADP <=> (R)-3-Hydroxy-3-methyl-2-oxopentanoate + NADPH + H+  (cytosol)
   Genes: WP_036940893.1

2. L-Valine:pyruvate aminotransferase (rxn00904_c0), EC 2.6.1.66
   L-Valine + Pyruvate <=> L-Alanine + 3-Methyl-2-oxobutanoate  (cytosol)
   Genes: WP_013160415.1

3. acetyl-CoA:3-methyl-2-oxobutanoate C-acetyltransferase (thioester-hydrolysing, carboxymethyl-forming) (rxn00902_c0), EC 2.3.3.13, 4.1.3.12
   H2O + Acetyl-CoA + 3-Methyl-2-oxobutanoate => 2-Isopropylmalate + CoA + H+  (cytosol)
   Genes: WP_013160800.1

4. 2-Isopropylmalate hydro-lyase (rxn02789_c0), EC 4.2.1.33
   2-Isopropylmalate <=> H2O + 2-Isopropylmaleate  (cytosol)
   Genes: WP_060762275.1 or WP_013161214.1 or (WP_060762275.1 and WP_013161214.1)

5. 3-Isopropylmalate hydro-lyase (rxn02811_c0), EC 4.2.1.33
   3-Isopropylmalate <=> 2-Isopropylmaleate + H2O  (cytosol)
   Genes: WP_060762275.1 or WP_013161214.1 or (WP_060762275.1 and WP_013161214.1)

6. 3-Isopropylmalate:NAD+ oxidoreductase (rxn03062_c0), EC 1.1.1.85
   NAD + 3-Isopropylmalate <=> 2-isopropyl-3-oxosuccinate + NADH + H+  (cytosol)
   Genes: WP_036941266.1

7. 2-Oxo-4-methyl-3-carboxypentanoate decarboxylation (rxn01208_c0)
   H+ + 2-isopropyl-3-oxosuccinate => CO2 + 4MOP  (cytosol)

8. (R)-2,3-Dihydroxy-3-methylpentanoate hydro-lyase (rxn03437_c0), EC 4.2.1.9
   2,3-Dihydroxy-3-methylvalerate => H2O + 3MOP  (cytosol)
   Genes: WP_269889585.1

9. (2R,3S)-3-methylmalate:NAD+ oxidoreductase (rxn00735_c0), EC 1.1.1.85
   NADH + CO2 + 2-Oxobutyrate <=> D-erythro-3-Methylmalate + NAD  (cytosol)
   Genes: WP_036941266.1

10. (R)-2,3-Dihydroxy-3-methylbutanoate:NADP+ oxidoreductase (isomerizing) (rxn03068_c0), EC 1.1.1.86
   NADP + 2,3-Dihydroxy-isovalerate <=> 2-Oxo-3-hydroxyisovalerate + NADPH + H+  (cytosol)
   Genes: WP_036940893.1

11. rxn05109 (rxn05109_c0), EC 2.3.1.182
   H2O + Pyruvate + Acetyl-CoA => D-Citramalate + CoA + H+  (cytosol)
   Genes: WP_013161218.1

12. pyruvate:2-oxobutanoate acetaldehydetransferase (decarboxylating) (rxn08043_c0), EC 2.2.1.6
   Pyruvate + H+ + 2-Oxobutyrate => 2-Aceto-2-hydroxybutanoate + CO2  (cytosol)
   Genes: WP_013161225.1 or WP_036940889.1